SRR9222281.asm1 (Gibbons-Lab/2021_microbiome_course_data): Phenylalanine, tyrosine and tryptophan biosynthesis
Organism: an organism or community that the file does not name
8 reactions and 9 genes.
The model file names no subsystems; reactions are grouped by the subsystem or pathway that their identifiers have in BiGG, VMH, KEGG or MetaCyc, so a group may be only a fragment of its pathway.

- Chorismate + Ammonium -> Anthranilate + H2O + H+ + Pyruvate in the cytosol. Anthranilate synthase 2 (EC 4.1.3.27), encoded by k141_233_13 or k141_560_192 or (k141_233_12 and k141_233_13) or (k141_233_13 and k141_560_192).
- L-Glutamate + H+ + Prephenate <-> L-Arogenate + 2-Oxoglutarate in the cytosol. Prephenate transaminase, encoded by k141_2128_48.
- L-Arogenate -> CO2 + H2O + L-Phenylalanine in the cytosol. L-Arogenate hydro-lyase (EC 4.2.1.51, 4.2.1.91), encoded by k141_1531_137.
- L-Phenylalanine <-> D-phenylalanine + 2 H+ in the cytosol. Phenylalanine racemase, no gene assigned.
- Pyrroloquinoline-quinone + Quinate <-> 3-Dehydroquinate + Reduced pyrroloquinoline-quinone in the cytosol. Quinate dehydrogenase  pyrroloquinoline quinone (EC 1.1.5.8, 1.1.99.25), encoded by k141_1585_148.
- NADP+ + Quinate <-> 3-Dehydroquinate + H+ + NADPH in the cytosol. Quinate dehydrogenase  NADP, encoded by k141_2242_3 or k141_483_1.
- Pyrroloquinoline-quinone + Shikimate <-> 3-Dehydroshikimate + Reduced pyrroloquinoline-quinone in the cytosol. QSDH, encoded by k141_1585_148.
- 3-Dehydroshikimate + H+ + NADH -> NAD+ + Shikimate in the cytosol. SKDH_1, encoded by k141_2288_82.